One subsystem of 2702.476 (emmamglass/bacterialvaginosis_interactions), a genome-scale metabolic model of Gardnerella vaginalis: 7 reactions and 7 genes.
The model file names no subsystems; reactions are grouped by the subsystem or pathway that their identifiers have in BiGG, VMH, KEGG or MetaCyc, so a group may be only a fragment of its pathway.
Gene identifiers with a prefix, such as gvh:HMPREF9231_0350, appear to be sequence matches in KEGG and can belong to other species.

1. ATP:D-fructose 6-phosphotransferase, EC 2.7.1.1, 2.7.1.4
   D-Fructose + ATP <-> 6-O-phosphonato-beta-D-fructofuranose + ADP + H+  (cytosol)
   Genes: gvh:HMPREF9231_0350

2. D-Mannose 6-phosphate 1,6-phosphomutase, EC 5.4.2.8
   D-Mannose1-phosphate <-> D-mannose-6-phosphate  (cytosol)
   Genes: actz:CWT12_07370

3. L-fucose:NAD+ 1-oxidoreductase, EC 1.1.1.122
   L-Fucose + NAD <-> L-Fucono-1,5-lactone + NADH + H+  (cytosol)
   Genes: gvg:HMPREF0421_20694

4. L-Fuculose-1-Phosphate Lactaldehyde-Lyase, EC 4.1.2.17
   L-Fuculose1-phosphate <-> Glycerone-phosphate + L-Lactaldehyde  (cytosol)
   Genes: rpne:NCTC8284_00979

5. D-Fructose 1-phosphate D-glyceraldehyde-3-phosphate-lyase, EC 4.1.2.13
   D-fructose-1-phosphate <-> D-Glyceraldehyde + Glycerone-phosphate  (cytosol)
   Genes: gvg:HMPREF0421_20056

6. L-Fuconate hydro-lyase, EC 4.2.1.68
   L-Fuconate -> 2-Dehydro-3-deoxy-L-fuconate + H2O  (cytosol)
   Genes: gvg:HMPREF0421_20695

7. Mannose-1-Phosphate Guanylyltransferase, EC 2.7.7.13
   GTP + D-Mannose1-phosphate -> PPi + GDP-mannose  (cytosol)
   Genes: ful:C4N20_04100

Subsystem: Fructose and mannose metabolism